akk_GCF_018847135.1 (Zhangjyfree/fast-mic-manuscript): thiazole component of thiamine diphosphate biosynthesis I
Organism: an organism or community that the file does not name
5 reactions and 5 genes.

1. 1-Deoxy-D-xylulose-5-phosphate pyruvate-lyase (carboxylating), EC 2.2.1.7
   H+ + Pyruvate + Glyceraldehyde3-phosphate -> CO2 + 1-deoxy-D-xylulose5-phosphate  (cytosol)
   Genes: NZ_CP072025_1_356

2. thiazole synthase, EC 2.8.1.10
   1-deoxy-D-xylulose5-phosphate + C-terminal Gly-NH-CH(2)-C(O)SH residue + Iminoglycine -> 2 H2O + (2R,5Z)-4-methyl-5-[2-(phosphonatooxy)ethylidene]-2,5-dihydro-1,3-thiazole-2-carboxylate + C-terminal Gly-Gly residue  (cytosol)
   Genes: NZ_CP072025_1_807

3. 2-iminoacetate synthase, EC 4.1.99.19
   S-Adenosyl-L-methionine + NADPH + L-Tyrosine -> H+ + L-Methionine + NADP + 5'-Deoxyadenosine + Iminoglycine + p-Cresol  (cytosol)
   Genes: NZ_CP072025_1_1284

4. RXN-9787, EC 2.8.1.7
   L-Cysteine + a [ThiI sulfur-carrier protein]-L-cysteine -> L-Alanine + a ThiI persulfide  (cytosol)
   Genes: NZ_CP072025_1_226 or NZ_CP072025_1_528

5. RXN-9788, EC 2.8.1.7
   2 Reducedferredoxin + a ThiI persulfide + Adenylated-ThiS-Proteins -> AMP + 2 Oxidizedferredoxin + a [ThiI sulfur-carrier protein]-L-cysteine + C-terminal Gly-NH-CH(2)-C(O)SH residue  (cytosol)
   Genes: NZ_CP072025_1_226 or NZ_CP072025_1_528